Transport [ce, erm] in Saccharomyces cerevisiae S288C
Subsystem of The Consensus Genome-Scale Metabolic Model of Yeast (hongzhonglu/digital_cell_course), a genome-scale metabolic model of Saccharomyces cerevisiae S288C. It holds 52 reactions and 1 gene.

reaction | equation | compartment | EC | gene rule | PMID
1-phosphatidyl-1D-myo-inositol (1-16:0, 2-16:1) transport, ER membrane-cell envelope | 1-phosphatidyl-1D-myo-inositol (1-16:0, 2-16:1) [endoplasmic reticulum membrane] <-> 1-phosphatidyl-1D-myo-inositol (1-16:0, 2-16:1) [cell envelope] | several | - | - | -
1-phosphatidyl-1D-myo-inositol (1-16:1, 2-16:1) transport, ER membrane-cell envelope | 1-phosphatidyl-1D-myo-inositol (1-16:1, 2-16:1) [endoplasmic reticulum membrane] <-> 1-phosphatidyl-1D-myo-inositol (1-16:1, 2-16:1) [cell envelope] | several | - | - | -
1-phosphatidyl-1D-myo-inositol (1-18:0, 2-16:1) transport, ER membrane-cell envelope | 1-phosphatidyl-1D-myo-inositol (1-18:0, 2-16:1) [endoplasmic reticulum membrane] <-> 1-phosphatidyl-1D-myo-inositol (1-18:0, 2-16:1) [cell envelope] | several | - | - | -
1-phosphatidyl-1D-myo-inositol (1-18:1, 2-16:1) transport, ER membrane-cell envelope | 1-phosphatidyl-1D-myo-inositol (1-18:1, 2-16:1) [endoplasmic reticulum membrane] <-> 1-phosphatidyl-1D-myo-inositol (1-18:1, 2-16:1) [cell envelope] | several | - | - | -
1-phosphatidyl-1D-myo-inositol (1-16:0, 2-18:1) transport, ER membrane-cell envelope | 1-phosphatidyl-1D-myo-inositol (1-16:0, 2-18:1) [endoplasmic reticulum membrane] <-> 1-phosphatidyl-1D-myo-inositol (1-16:0, 2-18:1) [cell envelope] | several | - | - | -
1-phosphatidyl-1D-myo-inositol (1-16:1, 2-18:1) transport, ER membrane-cell envelope | 1-phosphatidyl-1D-myo-inositol (1-16:1, 2-18:1) [endoplasmic reticulum membrane] <-> 1-phosphatidyl-1D-myo-inositol (1-16:1, 2-18:1) [cell envelope] | several | - | - | -
1-phosphatidyl-1D-myo-inositol (1-18:0, 2-18:1) transport, ER membrane-cell envelope | 1-phosphatidyl-1D-myo-inositol (1-18:0, 2-18:1) [endoplasmic reticulum membrane] <-> 1-phosphatidyl-1D-myo-inositol (1-18:0, 2-18:1) [cell envelope] | several | - | - | -
1-phosphatidyl-1D-myo-inositol (1-18:1, 2-18:1) transport, ER membrane-cell envelope | 1-phosphatidyl-1D-myo-inositol (1-18:1, 2-18:1) [endoplasmic reticulum membrane] <-> 1-phosphatidyl-1D-myo-inositol (1-18:1, 2-18:1) [cell envelope] | several | - | - | -
phosphatidylcholine (1-16:0, 2-16:1) transport, ER membrane-cell envelope | phosphatidylcholine (1-16:0, 2-16:1) [endoplasmic reticulum membrane] <-> phosphatidylcholine (1-16:0, 2-16:1) [cell envelope] | several | - | - | -
phosphatidylcholine (1-16:1, 2-16:1) transport, ER membrane-cell envelope | phosphatidylcholine (1-16:1, 2-16:1) [endoplasmic reticulum membrane] <-> phosphatidylcholine (1-16:1, 2-16:1) [cell envelope] | several | - | - | -
phosphatidylcholine (1-18:0, 2-16:1) transport, ER membrane-cell envelope | phosphatidylcholine (1-18:0, 2-16:1) [endoplasmic reticulum membrane] <-> phosphatidylcholine (1-18:0, 2-16:1) [cell envelope] | several | - | - | -
phosphatidylcholine (1-18:1, 2-16:1) transport, ER membrane-cell envelope | phosphatidylcholine (1-18:1, 2-16:1) [endoplasmic reticulum membrane] <-> phosphatidylcholine (1-18:1, 2-16:1) [cell envelope] | several | - | - | -
phosphatidylcholine (1-16:0, 2-18:1) transport, ER membrane-cell envelope | phosphatidylcholine (1-16:0, 2-18:1) [endoplasmic reticulum membrane] <-> phosphatidylcholine (1-16:0, 2-18:1) [cell envelope] | several | - | - | -
phosphatidylcholine (1-16:1, 2-18:1) transport, ER membrane-cell envelope | phosphatidylcholine (1-16:1, 2-18:1) [endoplasmic reticulum membrane] <-> phosphatidylcholine (1-16:1, 2-18:1) [cell envelope] | several | - | - | -
phosphatidylcholine (1-18:0, 2-18:1) transport, ER membrane-cell envelope | phosphatidylcholine (1-18:0, 2-18:1) [endoplasmic reticulum membrane] <-> phosphatidylcholine (1-18:0, 2-18:1) [cell envelope] | several | - | - | -
phosphatidylcholine (1-18:1, 2-18:1) transport, ER membrane-cell envelope | phosphatidylcholine (1-18:1, 2-18:1) [endoplasmic reticulum membrane] <-> phosphatidylcholine (1-18:1, 2-18:1) [cell envelope] | several | - | - | -
phosphatidylethanolamine (1-16:0, 2-16:1) transport, ER membrane-cell envelope | phosphatidylethanolamine (1-16:0, 2-16:1) [endoplasmic reticulum membrane] <-> phosphatidylethanolamine (1-16:0, 2-16:1) [cell envelope] | several | - | DRS2 [YAL026C] | -
phosphatidylethanolamine (1-16:1, 2-16:1) transport, ER membrane-cell envelope | phosphatidylethanolamine (1-16:1, 2-16:1) [endoplasmic reticulum membrane] <-> phosphatidylethanolamine (1-16:1, 2-16:1) [cell envelope] | several | - | DRS2 [YAL026C] | -
phosphatidylethanolamine (1-18:0, 2-16:1) transport, ER membrane-cell envelope | phosphatidylethanolamine (1-18:0, 2-16:1) [endoplasmic reticulum membrane] <-> phosphatidylethanolamine (1-18:0, 2-16:1) [cell envelope] | several | - | DRS2 [YAL026C] | -
phosphatidylethanolamine (1-18:1, 2-16:1) transport, ER membrane-cell envelope | phosphatidylethanolamine (1-18:1, 2-16:1) [endoplasmic reticulum membrane] <-> phosphatidylethanolamine (1-18:1, 2-16:1) [cell envelope] | several | - | DRS2 [YAL026C] | -
phosphatidylethanolamine (1-16:0, 2-18:1) transport, ER membrane-cell envelope | phosphatidylethanolamine (1-16:0, 2-18:1) [endoplasmic reticulum membrane] <-> phosphatidylethanolamine (1-16:0, 2-18:1) [cell envelope] | several | - | DRS2 [YAL026C] | -
phosphatidylethanolamine (1-16:1, 2-18:1) transport, ER membrane-cell envelope | phosphatidylethanolamine (1-16:1, 2-18:1) [endoplasmic reticulum membrane] <-> phosphatidylethanolamine (1-16:1, 2-18:1) [cell envelope] | several | - | DRS2 [YAL026C] | -
phosphatidylethanolamine (1-18:0, 2-18:1) transport, ER membrane-cell envelope | phosphatidylethanolamine (1-18:0, 2-18:1) [endoplasmic reticulum membrane] <-> phosphatidylethanolamine (1-18:0, 2-18:1) [cell envelope] | several | - | DRS2 [YAL026C] | -
phosphatidylethanolamine (1-18:1, 2-18:1) transport, ER membrane-cell envelope | phosphatidylethanolamine (1-18:1, 2-18:1) [endoplasmic reticulum membrane] <-> phosphatidylethanolamine (1-18:1, 2-18:1) [cell envelope] | several | - | DRS2 [YAL026C] | -
lignoceric acid transport, cell envelope-ER membrane | lignoceric acid [cell envelope] <-> lignoceric acid [endoplasmic reticulum membrane] | several | - | - | -
cerotic acid transport, cell envelope-ER membrane | cerotic acid [cell envelope] <-> cerotic acid [endoplasmic reticulum membrane] | several | - | - | -
phosphatidate (1-16:0, 2-16:1) transport, cell envelope-ER membrane | phosphatidate (1-16:0, 2-16:1) [cell envelope] <-> phosphatidate (1-16:0, 2-16:1) [endoplasmic reticulum membrane] | several | - | - | -
phosphatidate (1-16:1, 2-16:1) transport, cell envelope-ER membrane | phosphatidate (1-16:1, 2-16:1) [cell envelope] <-> phosphatidate (1-16:1, 2-16:1) [endoplasmic reticulum membrane] | several | - | - | -
phosphatidate (1-18:0, 2-16:1) transport, cell envelope-ER membrane | phosphatidate (1-18:0, 2-16:1) [cell envelope] <-> phosphatidate (1-18:0, 2-16:1) [endoplasmic reticulum membrane] | several | - | - | -
phosphatidate (1-18:1, 2-16:1) transport, cell envelope-ER membrane | phosphatidate (1-18:1, 2-16:1) [cell envelope] <-> phosphatidate (1-18:1, 2-16:1) [endoplasmic reticulum membrane] | several | - | - | -
phosphatidate (1-16:0, 2-18:1) transport, cell envelope-ER membrane | phosphatidate (1-16:0, 2-18:1) [cell envelope] <-> phosphatidate (1-16:0, 2-18:1) [endoplasmic reticulum membrane] | several | - | - | -
phosphatidate (1-16:1, 2-18:1) transport, cell envelope-ER membrane | phosphatidate (1-16:1, 2-18:1) [cell envelope] <-> phosphatidate (1-16:1, 2-18:1) [endoplasmic reticulum membrane] | several | - | - | -
phosphatidate (1-18:0, 2-18:1) transport, cell envelope-ER membrane | phosphatidate (1-18:0, 2-18:1) [cell envelope] <-> phosphatidate (1-18:0, 2-18:1) [endoplasmic reticulum membrane] | several | - | - | -
phosphatidate (1-18:1, 2-18:1) transport, cell envelope-ER membrane | phosphatidate (1-18:1, 2-18:1) [cell envelope] <-> phosphatidate (1-18:1, 2-18:1) [endoplasmic reticulum membrane] | several | - | - | -
1-phosphatidyl-1D-myo-inositol 4-phosphate (1-16:0, 2-16:1) transport, cell envelope-ER membrane | 1-phosphatidyl-1D-myo-inositol 4-phosphate (1-16:0, 2-16:1) [cell envelope] <-> 1-phosphatidyl-1D-myo-inositol 4-phosphate (1-16:0, 2-16:1) [endoplasmic reticulum membrane] | several | - | - | -
1-phosphatidyl-1D-myo-inositol 4-phosphate (1-16:1, 2-16:1) transport, cell envelope-ER membrane | 1-phosphatidyl-1D-myo-inositol 4-phosphate (1-16:1, 2-16:1) [cell envelope] <-> 1-phosphatidyl-1D-myo-inositol 4-phosphate (1-16:1, 2-16:1) [endoplasmic reticulum membrane] | several | - | - | -
1-phosphatidyl-1D-myo-inositol 4-phosphate (1-18:0, 2-16:1) transport, cell envelope-ER membrane | 1-phosphatidyl-1D-myo-inositol 4-phosphate (1-18:0, 2-16:1) [cell envelope] <-> 1-phosphatidyl-1D-myo-inositol 4-phosphate (1-18:0, 2-16:1) [endoplasmic reticulum membrane] | several | - | - | -
1-phosphatidyl-1D-myo-inositol 4-phosphate (1-18:1, 2-16:1) transport, cell envelope-ER membrane | 1-phosphatidyl-1D-myo-inositol 4-phosphate (1-18:1, 2-16:1) [cell envelope] <-> 1-phosphatidyl-1D-myo-inositol 4-phosphate (1-18:1, 2-16:1) [endoplasmic reticulum membrane] | several | - | - | -
1-phosphatidyl-1D-myo-inositol 4-phosphate (1-16:0, 2-18:1) transport, cell envelope-ER membrane | 1-phosphatidyl-1D-myo-inositol 4-phosphate (1-16:0, 2-18:1) [cell envelope] <-> 1-phosphatidyl-1D-myo-inositol 4-phosphate (1-16:0, 2-18:1) [endoplasmic reticulum membrane] | several | - | - | -
1-phosphatidyl-1D-myo-inositol 4-phosphate (1-16:1, 2-18:1) transport, cell envelope-ER membrane | 1-phosphatidyl-1D-myo-inositol 4-phosphate (1-16:1, 2-18:1) [cell envelope] <-> 1-phosphatidyl-1D-myo-inositol 4-phosphate (1-16:1, 2-18:1) [endoplasmic reticulum membrane] | several | - | - | -
1-phosphatidyl-1D-myo-inositol 4-phosphate (1-18:0, 2-18:1) transport, cell envelope-ER membrane | 1-phosphatidyl-1D-myo-inositol 4-phosphate (1-18:0, 2-18:1) [cell envelope] <-> 1-phosphatidyl-1D-myo-inositol 4-phosphate (1-18:0, 2-18:1) [endoplasmic reticulum membrane] | several | - | - | -
1-phosphatidyl-1D-myo-inositol 4-phosphate (1-18:1, 2-18:1) transport, cell envelope-ER membrane | 1-phosphatidyl-1D-myo-inositol 4-phosphate (1-18:1, 2-18:1) [cell envelope] <-> 1-phosphatidyl-1D-myo-inositol 4-phosphate (1-18:1, 2-18:1) [endoplasmic reticulum membrane] | several | - | - | -
1-phosphatidyl-1D-myo-inositol 4,5-bisphosphate (1-16:0, 2-16:1) transport, cell envelope-ER membrane | 1-phosphatidyl-1D-myo-inositol 4,5-bisphosphate (1-16:0, 2-16:1) [cell envelope] <-> 1-phosphatidyl-1D-myo-inositol 4,5-bisphosphate (1-16:0, 2-16:1) [endoplasmic reticulum membrane] | several | - | - | -
1-phosphatidyl-1D-myo-inositol 4,5-bisphosphate (1-16:1, 2-16:1) transport, cell envelope-ER membrane | 1-phosphatidyl-1D-myo-inositol 4,5-bisphosphate (1-16:1, 2-16:1) [cell envelope] <-> 1-phosphatidyl-1D-myo-inositol 4,5-bisphosphate (1-16:1, 2-16:1) [endoplasmic reticulum membrane] | several | - | - | -
1-phosphatidyl-1D-myo-inositol 4,5-bisphosphate (1-18:0, 2-16:1) transport, cell envelope-ER membrane | 1-phosphatidyl-1D-myo-inositol 4,5-bisphosphate (1-18:0, 2-16:1) [cell envelope] <-> 1-phosphatidyl-1D-myo-inositol 4,5-bisphosphate (1-18:0, 2-16:1) [endoplasmic reticulum membrane] | several | - | - | -
1-phosphatidyl-1D-myo-inositol 4,5-bisphosphate (1-18:1, 2-16:1) transport, cell envelope-ER membrane | 1-phosphatidyl-1D-myo-inositol 4,5-bisphosphate (1-18:1, 2-16:1) [cell envelope] <-> 1-phosphatidyl-1D-myo-inositol 4,5-bisphosphate (1-18:1, 2-16:1) [endoplasmic reticulum membrane] | several | - | - | -
1-phosphatidyl-1D-myo-inositol 4,5-bisphosphate (1-16:0, 2-18:1) transport, cell envelope-ER membrane | 1-phosphatidyl-1D-myo-inositol 4,5-bisphosphate (1-16:0, 2-18:1) [cell envelope] <-> 1-phosphatidyl-1D-myo-inositol 4,5-bisphosphate (1-16:0, 2-18:1) [endoplasmic reticulum membrane] | several | - | - | -
1-phosphatidyl-1D-myo-inositol 4,5-bisphosphate (1-16:1, 2-18:1) transport, cell envelope-ER membrane | 1-phosphatidyl-1D-myo-inositol 4,5-bisphosphate (1-16:1, 2-18:1) [cell envelope] <-> 1-phosphatidyl-1D-myo-inositol 4,5-bisphosphate (1-16:1, 2-18:1) [endoplasmic reticulum membrane] | several | - | - | -
1-phosphatidyl-1D-myo-inositol 4,5-bisphosphate (1-18:0, 2-18:1) transport, cell envelope-ER membrane | 1-phosphatidyl-1D-myo-inositol 4,5-bisphosphate (1-18:0, 2-18:1) [cell envelope] <-> 1-phosphatidyl-1D-myo-inositol 4,5-bisphosphate (1-18:0, 2-18:1) [endoplasmic reticulum membrane] | several | - | - | -
1-phosphatidyl-1D-myo-inositol 4,5-bisphosphate (1-18:1, 2-18:1) transport, cell envelope-ER membrane | 1-phosphatidyl-1D-myo-inositol 4,5-bisphosphate (1-18:1, 2-18:1) [cell envelope] <-> 1-phosphatidyl-1D-myo-inositol 4,5-bisphosphate (1-18:1, 2-18:1) [endoplasmic reticulum membrane] | several | - | - | -
zymosteryl palmitoleate transport, ER membrane-cell envelope | zymosteryl palmitoleate [endoplasmic reticulum membrane] <-> zymosteryl palmitoleate [cell envelope] | several | - | - | -
zymosteryl oleate transport, ER membrane-cell envelope | zymosteryl oleate [endoplasmic reticulum membrane] <-> zymosteryl oleate [cell envelope] | several | - | - | -